# Cardiolipin Biosynthesis CL(a-13:0/i-15:0/i-12:0/i-15:0)[rac] (PW406651)

Organism: Homo sapiens
Category: Metabolic

## Description
Cardiolipin (CL) is an important component of the inner mitochondrial membrane where it constitutes about 20% of the total lipid composition. It is essential for the optimal function of numerous enzymes that are involved in mitochondrial energy metabolism (Wikipedia). Cardiolipin biosynthesis occurs mainly in the mitochondria, but there also exists an alternative synthesis route for CDP-diacylglycerol that takes place in the endoplasmic reticulum. This second route may supplement this pathway. All membrane-localized enzymes are coloured dark green in the image. First, dihydroxyacetone phosphate (or glycerone phosphate) from glycolysis is used by the cytosolic enzyme glycerol-3-phosphate dehydrogenase [NAD(+)] to synthesize sn-glycerol 3-phosphate. Second, the mitochondrial outer membrane enzyme glycerol-3-phosphate acyltransferase esterifies an acyl-group to the sn-1 position of sn-glycerol 3-phosphate to form 1-acyl-sn-glycerol 3-phosphate (lysophosphatidic acid or LPA). Third, the enzyme 1-acyl-sn-glycerol-3-phosphate acyltransferase converts LPA into phosphatidic acid (PA or 1,2-diacyl-sn-glycerol 3-phosphate) by esterifying an acyl-group to the sn-2 position of the glycerol backbone. PA is then transferred to the inner mitochondrial membrane to continue cardiolipin synthesis. Fourth, magnesium-dependent phosphatidate cytidylyltransferase catalyzes the conversion of PA into CDP-diacylglycerol. Fifth, CDP-diacylglycerol--glycerol-3-phosphate 3-phosphatidyltransferase synthesizes phosphatidylglycerophosphate (PGP). Sixth, phosphatidylglycerophosphatase and protein-tyrosine phosphatase dephosphorylates PGP to form phosphatidylglycerol (PG). Last, cardiolipin synthase catalyzes the synthesis of cardiolipin by transferring a phosphatidyl group from a second CDP-diacylglycerol to PG. It requires a divalent metal cation cofactor.

## Proteins
Glycerol-3-phosphate dehydrogenase [NAD(+)], cytoplasmic (GPD1, P21695); 1-Acyl-sn-glycerol-3-phosphate acyltransferase epsilon (AGPAT5, Q9NUQ2); Phosphatidate cytidylyltransferase 2 (CDS2, O95674); CDP-diacylglycerol--glycerol-3-phosphate 3-phosphatidyltransferase, mitochondrial (PGS1, Q32NB8); Phosphatidylglycerophosphatase and protein-tyrosine phosphatase 1 (PTPMT1, Q8WUK0); Cardiolipin synthase (CRLS1, Q9UJA2); Glycerol-3-phosphate acyltransferase

## Genes in the diagram
GPAM

## Metabolites
Anteisotridecanoyl-CoA; CDP-DG(a-13:0/i-15:0); CDP-DG(i-12:0/i-15:0); Coenzyme A; Cytidine monophosphate; Cytidine triphosphate; Dihydroxyacetone phosphate; Glycerol 3-phosphate; Hydrogen Ion; Isopentadecanoyl-CoA; LysoPA(a-13:0/0:0); NAD; NADH; PA(a-13:0/i-15:0); PG(16:0/16:0); PGP(a-13:0/i-15:0); Phosphate; Pyrophosphate; Water

## Reactions among these elements
1. Dihydroxyacetone phosphate + NADH => Glycerol 3-phosphate + NAD; enzyme: Glycerol-3-phosphate dehydrogenase [NAD(+)], cytoplasmic (GPD1)
2. Anteisotridecanoyl-CoA + Glycerol 3-phosphate => Coenzyme A + LysoPA(a-13:0/0:0); enzyme: Glycerol-3-phosphate acyltransferase (GPAM)
3. LysoPA(a-13:0/0:0) + Isopentadecanoyl-CoA => PA(a-13:0/i-15:0) + Coenzyme A; enzyme: 1-Acyl-sn-glycerol-3-phosphate acyltransferase epsilon (AGPAT5)
4. Cytidine triphosphate + PA(a-13:0/i-15:0) => Pyrophosphate + CDP-DG(a-13:0/i-15:0); enzyme: Phosphatidate cytidylyltransferase 2 (CDS2)
5. CDP-DG(a-13:0/i-15:0) + Glycerol 3-phosphate => PGP(a-13:0/i-15:0) + Cytidine monophosphate; enzyme: CDP-diacylglycerol--glycerol-3-phosphate 3-phosphatidyltransferase, mitochondrial (PGS1)

## References
PMID 16678169, PMID 21173190, PMID 22409430, PMID 16460752